Lactobacillus plantarum strain RI-029 (Tjmoutinho/Lactobacillus): Amino sugar and nucleotide sugar metabolism
Organism: Lactiplantibacillus plantarum
14 reactions and 16 genes.
The model file names no subsystems; reactions are grouped by the subsystem or pathway that their identifiers have in BiGG, VMH, KEGG or MetaCyc, so a group may be only a fragment of its pathway.

1. CDP-3,6-dideoxy-D-glucose 2-epimerase, EC 5.1.3.10
   CDPparatose <-> CDPtyvelose  (cytosol)
   Genes: 1590_._624_._peg_._2801

2. N-Acetyl-D-glucosamine-6-phosphate amidohydrolase, EC 3.5.1.25
   H2O + N-Acetyl-D-glucosamine 6-phosphate <-> Acetate + D-Glucosamine phosphate  (cytosol)
   Genes: 1590_._624_._peg_._2969

3. D-glucosamine-6-phosphate aminohydrolase (ketol isomerizing), EC 3.5.99.6
   H2O + D-Glucosamine phosphate -> NH3 + D-fructose-6-phosphate  (cytosol)
   Genes: 1590_._624_._peg_._974

4. D-Glucosamine 1-phosphate 1,6-phosphomutase, EC 5.4.2.10
   D-Glucosamine1-phosphate <-> D-Glucosamine phosphate  (cytosol)
   Genes: 1590_._624_._peg_._2032 or 1590_._624_._peg_._2161

5. N-Acetyl-D-glucosamine 6-phosphate 2-epimerase, EC 5.1.3.9
   N-Acetyl-D-glucosamine 6-phosphate <-> N-Acetylmannosamine 6-phosphate  (cytosol)
   Genes: 1590_._624_._peg_._2348

6. ATP:N-acyl-D-mannosamine 6-phosphotransferase, EC 2.7.1.60
   ATP + N-Acetyl-D-mannosamine <-> ADP + H+ + N-Acetylmannosamine 6-phosphate  (cytosol)
   Genes: 1590_._624_._peg_._2422

7. UDP-N-acetylmuramate:NADP+ oxidoreductase, EC 1.1.1.158, 1.3.1.98
   NADP + UDP-MurNAc <-> NADPH + H+ + UDP-N-acetylglucosamine enolpyruvate  (cytosol)
   Genes: 1590_._624_._peg_._2167

8. Phosphoenolpyruvate:UDP-N-acetyl-D-glucosamine 1-carboxyvinyl-transferase, EC 2.5.1.7
   UDP-N-acetylglucosamine + Phosphoenolpyruvate <-> Phosphate + UDP-N-acetylglucosamine enolpyruvate  (cytosol)
   Genes: 1590_._624_._peg_._1200 or 1590_._624_._peg_._1436

9. Acetyl-CoA:D-glucosamine-1-phosphate N-acetyltransferase, EC 2.3.1.157
   Acetyl-CoA + D-Glucosamine1-phosphate -> CoA + H+ + N-Acetyl-D-glucosamine1-phosphate  (cytosol)
   Genes: 1590_._624_._peg_._1457 and 1590_._624_._peg_._1457

10. UTP:N-acetyl-alpha-D-glucosamine-1-phosphate uridylyltransferase, EC 2.7.7.23
   UTP + N-Acetyl-D-glucosamine1-phosphate <-> PPi + UDP-N-acetylglucosamine  (cytosol)
   Genes: (1590_._624_._peg_._1457 and 1590_._624_._peg_._1457) or 1590_._624_._peg_._735

11. UDP-N-acetyl-D-glucosamine 2-epimerase, EC 3.2.1.183, 5.1.3.14
   H2O + UDP-N-acetylglucosamine -> UDP + N-Acetyl-D-mannosamine  (cytosol)
   Genes: 1590_._624_._peg_._2801

12. UDP-N-acetyl-D-glucosamine 4-epimerase, EC 5.1.3.2, 5.1.3.7
   UDP-N-acetylglucosamine <-> UDP-N-acetyl-D-galactosamine  (cytosol)
   Genes: 1590_._624_._peg_._1026 or 1590_._624_._peg_._2859 or 1590_._624_._peg_._55

13. UDP-N-acetyl-D-glucosamine 2-epimerase, EC 5.1.3.14
   UDP-N-acetylglucosamine <-> UDP-N-acetyl-D-mannosamine  (cytosol)
   Genes: 1590_._624_._peg_._2801

14. ATP:D-galacturonate 1-phosphotransferase, EC 2.7.1.44
   ATP + D-Galacturonate <-> ADP + H+ + D-Galacturonate 1-phosphate  (cytosol)
   Genes: 1590_._624_._peg_._2557